One subsystem of Lactobacillus paracollinoides strain TMW 1.1994 (Tjmoutinho/Lactobacillus), a genome-scale metabolic model of Secundilactobacillus paracollinoides: 3 reactions and 2 genes.
The model file names no subsystems; reactions are grouped by the subsystem or pathway that their identifiers have in BiGG, VMH, KEGG or MetaCyc, so a group may be only a fragment of its pathway.

1. rxn03921, EC 1.2.1.-
   H2O + NAD + 1-Hydroxy-2-naphthaldehyde <=> NADH + 2 H+ + 1-Hydroxy-2-naphthoate  (cytosol)
   Genes: 240427_._20_._peg_._2091

2. rxn07609, EC 3.7.1.-
   H2O + 2-Hydroxy-6-oxo-6-(2-carboxyphenyl)-hexa-2,4-dienoate <=> H+ + Oxopent-4-enoate + Phthalate  (cytosol)
   Genes: 240427_._20_._peg_._2165

3. 2-formylbenzoate:NAD+ oxidoreductase, EC 1.2.1.78
   H2O + NAD + o-Formylbenzoic acid <=> NADH + 2 H+ + Phthalate  (cytosol)
   Genes: 240427_._20_._peg_._2091

Subsystem: Polycyclic aromatic hydrocarbon degradation